AGORA2 Staphylococcus aureus subsp aureus 21310: genome-scale metabolic model of Staphylococcus aureus subsp aureus 21310 (version 2.01)
AGORA2 reconstructs the metabolism of human-associated microbes: drafts from KBase/ModelSEED refined with the DEMETER pipeline (Heinken et al. 2023, PMID 36658342).

The model has 1400 reactions, 1168 metabolites and 826 genes. Metabolites by compartment: cytosol 1005, extracellular space 163.

Subsystems (reactions, genes):
- Transport, extracellular: 185, 142
- Exchange/demand reaction: 180, 111
- Glycerophospholipid metabolism: 161, 22
- Fatty acid synthesis: 124, 10
- Cell wall biosynthesis: 74, 33
- Nucleotide interconversion: 67, 31
- Valine, leucine, and isoleucine metabolism: 34, 26
- Glycolysis/gluconeogenesis: 32, 32
- Arginine and proline metabolism: 25, 26
- Ubiquinone and other terpenoid-quinone biosynthesis: 24, 10
- Folate metabolism: 24, 20
- Pyrimidine synthesis: 23, 14
- Pyruvate metabolism: 22, 27
- Glycine, serine, alanine, and threonine metabolism: 22, 24
- Citric acid cycle: 20, 21
- Pentose phosphate pathway: 20, 18
- Methionine and cysteine metabolism: 19, 21
- Peptide metabolism: 18, 3
- Histidine metabolism: 17, 15
- Reactions with no subsystem: 15, 20
- Vitamin B2 metabolism: 14, 13
- Aminosugar metabolism: 13, 16
- Vitamin B12 metabolism: 11, 3
- CoA synthesis: 11, 10
- Purine synthesis: 11, 12
- Phenylalanine metabolism: 11, 12
- Purine catabolism: 10, 9
- Heme synthesis: 10, 10
- Pyrimidine catabolism: 10, 4
- NAD metabolism: 10, 8
- Galactose metabolism: 9, 6
- Tryptophan metabolism: 9, 14
- Fatty acid oxidation: 9, 8
- Thiamine metabolism: 9, 9
- Lysine metabolism: 8, 9
- Alanine and aspartate metabolism: 8, 8
- Butanoate metabolism: 7, 6
- Glutamate metabolism: 7, 8
- Terpenoid backbone biosynthesis: 7, 5
- Glyoxylate and dicarboxylate metabolism: 7, 9
- Glutathione metabolism: 6, 4
- Urea cycle: 6, 7
- Cholesterol metabolism: 6, 5
- Fructose and mannose metabolism: 6, 6
- Propanoate metabolism: 5, 7
- Biotin metabolism: 5, 6
- Squalene and cholesterol synthesis: 5, 5
- Starch and sucrose metabolism: 5, 3
- Unassigned: 5, 4
- Beta-alanine metabolism: 4, 3
- Drug metabolism: 4, 3
- Nucleotide salvage pathway: 4, 4
- Naphthalene degradation: 4, 2
- Vitamin B6 metabolism: 3, 4
- Pentose and glucuronate interconversions: 3, 3
- Tetrahydrobiopterin metabolism: 3, 2
- Inositol phosphate metabolism: 3, 1
- Tyrosine metabolism: 3, 5
- ROS detoxification: 3, 8
- Polycyclic aromatic hydrocarbon degradation: 2, 1
- Aminobenzoate degradation: 2, 2
- Methane metabolism: 2, 2
- Oxidative phosphorylation: 2, 5
- tRNA Charging: 2, 2
- Nitrogen metabolism: 2, 1
- Sulfur metabolism: 2, 4
- Benzoate degradation: 1, 1
- Miscellaneous: 1, 0
- Selenoamino acid metabolism: 1, 1
- Biosynthesis of siderophore group nonribosomal peptides: 1, 1
- Lipoate metabolism: 1, 2
- Others: 1, 1